Cardiolipin Biosynthesis CL(18:1(11Z)/18:2(9Z,12Z)/18:1(11Z)/22:6(4Z,7Z,10Z,13Z,16Z,19Z)) (SMP0094146, PW095167)

Organism: Rattus norvegicus
Category: Metabolic

Description
Cardiolipin (CL) is an important component of the inner mitochondrial membrane where it constitutes about 20% of the total lipid composition. It is essential for the optimal function of numerous enzymes that are involved in mitochondrial energy metabolism (Wikipedia). Cardiolipin biosynthesis occurs mainly in the mitochondria, but there also exists an alternative synthesis route for CDP-diacylglycerol that takes place in the endoplasmic reticulum. This second route may supplement this pathway. All membrane-localized enzymes are coloured dark green in the image. First, dihydroxyacetone phosphate (or glycerone phosphate) from glycolysis is used by the cytosolic enzyme glycerol-3-phosphate dehydrogenase [NAD(+)] to synthesize sn-glycerol 3-phosphate. Second, the mitochondrial outer membrane enzyme glycerol-3-phosphate acyltransferase esterifies an acyl-group to the sn-1 position of sn-glycerol 3-phosphate to form 1-acyl-sn-glycerol 3-phosphate (lysophosphatidic acid or LPA). Third, the enzyme 1-acyl-sn-glycerol-3-phosphate acyltransferase converts LPA into phosphatidic acid (PA or 1,2-diacyl-sn-glycerol 3-phosphate) by esterifying an acyl-group to the sn-2 position of the glycerol backbone. PA is then transferred to the inner mitochondrial membrane to continue cardiolipin synthesis. Fourth, magnesium-dependent phosphatidate cytidylyltransferase catalyzes the conversion of PA into CDP-diacylglycerol. Fifth, CDP-diacylglycerol--glycerol-3-phosphate 3-phosphatidyltransferase synthesizes phosphatidylglycerophosphate (PGP). Sixth, phosphatidylglycerophosphatase and protein-tyrosine phosphatase dephosphorylates PGP to form phosphatidylglycerol (PG). Last, cardiolipin synthase catalyzes the synthesis of cardiolipin by transferring a phosphatidyl group from a second CDP-diacylglycerol to PG. It requires a divalent metal cation cofactor.

Steps
1. NADH + Dihydroxyacetone phosphate + Hydrogen Ion => NAD + Glycerol 3-phosphate; catalysed by Glycerol-3-phosphate dehydrogenase [NAD(+)], cytoplasmic (Gpd1l)
2. Glycerol 3-phosphate + cis-Vaccenoyl-CoA => Coenzyme A + LPA(18:1(11Z)/0:0); catalysed by Glycerol-3-phosphate acyltransferase 2, mitochondrial (Gpat2)
3. Linoleoyl-CoA + LPA(18:1(11Z)/0:0) => Coenzyme A + PA(18:1(11Z)/18:2(9Z,12Z)); catalysed by 1-acylglycerol-3-phosphate O-acyltransferase 1
4. Transport: PA(18:1(11Z)/18:2(9Z,12Z)) [Mitochondrial Outer Membrane] => PA(18:1(11Z)/18:2(9Z,12Z)) [Mitochondrial Inner Membrane]
5. PA(18:1(11Z)/18:2(9Z,12Z)) + Cytidine triphosphate => CDP-DG(18:1(11Z)/18:2(9Z,12Z)) + Pyrophosphate; catalysed by Phosphatidate cytidylyltransferase (Cds2); EC 2.7.7.41
6. CDP-DG(18:1(11Z)/18:2(9Z,12Z)) + Glycerol 3-phosphate => Cytidine monophosphate + PGP(18:1(11Z)/18:2(9Z,12Z)); catalysed by CDP-diacylglycerol--glycerol-3-phosphate 3-phosphatidyltransferase (Pgs1); EC 2.7.8.5
7. PGP(18:1(11Z)/18:2(9Z,12Z)) + Water => PG(18:1(11Z)/18:2(9Z,12Z)) + Phosphate; catalysed by Phosphatidylglycerophosphatase and protein-tyrosine phosphatase 1 (Ptpmt1)
8. CDP-DG(18:1(11Z)/22:6(4Z,7Z,10Z,13Z,16Z,19Z)) + PG(18:1(11Z)/18:2(9Z,12Z)) => Cytidine monophosphate + CL(18:1(11Z)/18:2(9Z,12Z)/18:1(11Z)/22:6(4Z,7Z,10Z,13Z,16Z,19Z)); catalysed by Cardiolipin synthase (CMP-forming) (Crls1)

Linked pathways
Glycolysis via Dihydroxyacetone phosphate

Proteins
Phosphatidate cytidylyltransferase (Cds2, G3V8W2); Phosphatidylglycerophosphatase and protein-tyrosine phosphatase 1 (Ptpmt1, G3V7B6); CDP-diacylglycerol--glycerol-3-phosphate 3-phosphatidyltransferase (Pgs1, D4A5W8); Cardiolipin synthase (CMP-forming) (Crls1, Q5U2V5); Glycerol-3-phosphate dehydrogenase [NAD(+)] (Gpd1l, D3ZAP9); Glycerol-3-phosphate acyltransferase 2, mitochondrial (Gpat2, D3ZI76); 1-acylglycerol-3-phosphate O-acyltransferase 1

Metabolites
CDP-DG(18:1(11Z)/18:2(9Z,12Z)); CDP-DG(18:1(11Z)/22:6(4Z,7Z,10Z,13Z,16Z,19Z)); CL(18:1(11Z)/18:2(9Z,12Z)/18:1(11Z)/22:6(4Z,7Z,10Z,13Z,16Z,19Z)); Coenzyme A; Cytidine monophosphate; Cytidine triphosphate; Dihydroxyacetone phosphate; Glycerol 3-phosphate; Hydrogen Ion; LPA(18:1(11Z)/0:0); Linoleoyl-CoA; NAD; NADH; PA(18:1(11Z)/18:2(9Z,12Z)); PG(18:1(11Z)/18:2(9Z,12Z)); PGP(18:1(11Z)/18:2(9Z,12Z)); Phosphate; Pyrophosphate; Water; cis-Vaccenoyl-CoA